output_orthofinder_from_LF82 (PaulineGHG/aucomana): lipid A-core biosynthesis (E. coli K-12)
Organism: an organism or community that the file does not name
3 reactions and 3 genes.

- α-D-Kdo-(2→4)-α-D-Kdo-(2→6)-lipid A (E. coli) + ADP-L-glycero-β-D-manno-heptose => heptosyl-Kdo2-lipid A + ADP + H+ in the cytosol. Lipopolysaccharide heptosyltransferase 1, encoded by ECIAI1_3793.
- heptosyl-Kdo2-lipid A + ADP-L-glycero-β-D-manno-heptose => H+ + (heptosyl)2-Kdo2-lipid A + ADP in the cytosol. adP-heptose--LPS heptosyltransferase 2, encoded by ECIAI1_3792.
- UDP-α-D-glucose + galactosyl-(glucosyl)2-(heptosyl)3-Kdo2-lipid A-bisphosphate => galactosyl-(glucosyl)3-(heptosyl)3-Kdo2-lipid A-bisphosphate + UDP + H+ in the cytosol. Lipopolysaccharide1,2-glucosyltransferase (EC 2 4158), encoded by ECIAI1_3798.

Genes: ECIAI1_3792, ECIAI1_3793, ECIAI1_3798